One subsystem of iNF517_reducedFVA_splitted (gabrieletaz/MINN), a genome-scale metabolic model of an organism or community that the file does not name: 65 reactions and 20 genes.
The model file names no subsystems; reactions are grouped by the subsystem or pathway that their identifiers have in BiGG, VMH, KEGG or MetaCyc, so a group may be only a fragment of its pathway.

- ADPribose + H2O -> AMP + 2 H+ + Alpha-D-Ribose 5-phosphate in the cytosol. ADPribose diphosphatase (EC 3.6.1.13), encoded by LLMG_RS10355 or LLMG_RS10755.
- Deoxycytidine + H2O + H+ -> Deoxyuridine + Ammonium in the cytosol. Deoxycytidine deaminase (EC 3.5.4.5), encoded by LLMG_RS05395.
- ATP + Deoxyuridine -> ADP + DUMP + H+ in the cytosol. Deoxyuridine kinase (ATP:Deoxyuridine) (EC 2.7.1.145, 2.7.1.21), encoded by LLMG_RS02890.
- DUMP + 5,10-Methylenetetrahydrofolate -> 7,8-Dihydrofolate + DTMP in the cytosol. Thymidylate synthase (EC 2.1.1.45), no gene assigned.
- 7,8-Dihydrofolate + DTMP -> DUMP + 5,10-Methylenetetrahydrofolate in the cytosol. Thymidylate synthase (EC 2.1.1.45), no gene assigned.
- ATP + DUMP -> ADP + DUDP in the cytosol. Uridylate kinase (dUMP) (EC 2.7.4.13, 2.7.4.4, 2.7.4.9), encoded by pyrH [LLMG_RS11470].
- ATP + DUDP -> ADP + DUTP in the cytosol. Nucleoside-diphosphate kinase (ATP:dUDP) (EC 2.7.4.6), no gene assigned.
- DUTP + H2O -> DUMP + H+ + Diphosphate in the cytosol. DUTP diphosphatase (EC 3.6.1.-, 3.6.1.23, 3.6.1.9), encoded by LLMG_RS04195 or LLMG_RS01010.
- DUMP + 5,10-Methylenetetrahydrofolate -> 7,8-Dihydrofolate + DTMP in the cytosol. Thymidylate synthase (EC 2.1.1.45), no gene assigned.
- ATP + DTMP -> ADP + DTDP in the cytosol. DTMP kinase (EC 2.7.4.13, 2.7.4.12, 2.7.4.9), no gene assigned.
- ADP + DTDP -> ATP + DTMP in the cytosol. DTMP kinase (EC 2.7.4.13, 2.7.4.12, 2.7.4.9), no gene assigned.
- ATP + DTDP -> ADP + DTTP in the cytosol. Nucleoside-diphosphate kinase (ATP:dTDP) (EC 2.7.4.6), no gene assigned.
- ADP + DTTP -> ATP + DTDP in the cytosol. Nucleoside-diphosphate kinase (ATP:dTDP) (EC 2.7.4.6), no gene assigned.
- ADP + DUTP -> ATP + DUDP in the cytosol. Nucleoside-diphosphate kinase (ATP:dUDP) (EC 2.7.4.6), no gene assigned.
- Deoxyuridine + Phosphate -> 2-Deoxy-D-ribose 1-phosphate + Uracil in the cytosol. Deoxyuridine phosphorylase (EC 2.4.2.3, 2.4.2.1, 2.4.2.4, 2.4.2.2), no gene assigned.
- 2-Deoxy-D-ribose 1-phosphate + Uracil -> Deoxyuridine + Phosphate in the cytosol. Deoxyuridine phosphorylase (EC 2.4.2.3, 2.4.2.1, 2.4.2.4, 2.4.2.2), no gene assigned.
- 2-Deoxy-D-ribose 1-phosphate + Adenine -> Deoxyadenosine + Phosphate in the cytosol. Purine-nucleoside phosphorylase (Deoxyadenosine) (EC 2.4.2.1), no gene assigned.
- Deoxyadenosine + H2O + H+ -> Deoxyinosine + Ammonium in the cytosol. Deoxyadenosine deaminase (EC 3.5.4.4), encoded by LLMG_RS01565.
- Deoxyinosine + Phosphate -> 2-Deoxy-D-ribose 1-phosphate + Hypoxanthine in the cytosol. Purine-nucleoside phosphorylase (Deoxyinosine) (EC 2.4.2.1, 2.4.2.4), no gene assigned.
- 2-Deoxy-D-ribose 1-phosphate + Hypoxanthine -> Deoxyinosine + Phosphate in the cytosol. Purine-nucleoside phosphorylase (Deoxyinosine) (EC 2.4.2.1, 2.4.2.4), no gene assigned.
- Hypoxanthine + 5-Phospho-alpha-D-ribose 1-diphosphate -> IMP + Diphosphate in the cytosol. Hypoxanthine phosphoribosyltransferase (Hypoxanthine) (EC 2.4.2.8), encoded by LLMG_RS05050 or LLMG_RS00090.
- Hypoxanthine + Alpha-D-Ribose 1-phosphate -> Inosine + Phosphate in the cytosol. Purine-nucleoside phosphorylase (Inosine) (EC 2.4.2.15, 2.4.2.1), no gene assigned.
- Inosine + Phosphate -> Hypoxanthine + Alpha-D-Ribose 1-phosphate in the cytosol. Purine-nucleoside phosphorylase (Inosine) (EC 2.4.2.15, 2.4.2.1), no gene assigned.
- Alpha-D-Ribose 1-phosphate + Uracil -> Phosphate + Uridine in the cytosol. Pyrimidine-nucleoside phosphorylase (uracil) (EC 2.4.2.3, 2.4.2.2), no gene assigned.
- ATP + Uridine -> ADP + H+ + UMP in the cytosol. Uridine kinase  ATPUridine (EC 2.7.1.48, 2.7.1.213), encoded by LLMG_RS03940.
- ATP + UMP -> ADP + UDP in the cytosol. UMP kinase (EC 2.7.4.4, 2.7.4.22, 2.7.4.14), encoded by pyrH [LLMG_RS11470].
- GTP + Uridine -> GDP + H+ + UMP in the cytosol. Uridine kinase (GTP:Uridine) (EC 2.7.1.48), encoded by LLMG_RS03940.
- Phosphate + Uridine -> Alpha-D-Ribose 1-phosphate + Uracil in the cytosol. Pyrimidine-nucleoside phosphorylase (uracil) (EC 2.4.2.3, 2.4.2.2), no gene assigned.
- Adenine + Alpha-D-Ribose 1-phosphate -> Adenosine + Phosphate in the cytosol. Purine-nucleoside phosphorylase (Adenosine) (EC 2.4.2.1), no gene assigned.
- Adenosine + H2O + H+ -> Inosine + Ammonium in the cytosol. Adenosine deaminase (EC 3.5.4.4), encoded by LLMG_RS09230 or LLMG_RS01565.
- Adenosine + Phosphate -> Adenine + Alpha-D-Ribose 1-phosphate in the cytosol. Purine-nucleoside phosphorylase (Adenosine) (EC 2.4.2.1), no gene assigned.
- Adenine + 5-Phospho-alpha-D-ribose 1-diphosphate -> AMP + Diphosphate in the cytosol. Adenine phosphoribosyltransferase (EC 2.4.2.8, 2.4.2.7), encoded by LLMG_RS03160.
- 5-Phospho-alpha-D-ribose 1-diphosphate + Uracil -> Diphosphate + UMP in the cytosol. Uracil phosphoribosyltransferase (EC 2.4.2.9), encoded by LLMG_RS10940.
- Deoxyadenosine + Phosphate -> 2-Deoxy-D-ribose 1-phosphate + Adenine in the cytosol. Purine-nucleoside phosphorylase (Deoxyadenosine) (EC 2.4.2.1), no gene assigned.
- ATP + H+ + Nicotinate D-ribonucleotide -> Deamino-NAD+ + Diphosphate in the cytosol. Nicotinate-nucleotide adenylyltransferase (EC 2.7.7.18, 2.7.7.1), encoded by LLMG_RS01240 or nadD [LLMG_RS07435].
- Reduced thioredoxin + UDP -> DUDP + H2O + Oxidized thioredoxin in the cytosol. Ribonucleoside-diphosphate reductase (UDP) (EC 1.17.4.1), encoded by LLMG_RS07760 and LLMG_RS07765.
- ADP + Reduced thioredoxin -> DADP + H2O + Oxidized thioredoxin in the cytosol. Ribonucleoside-diphosphate reductase (ADP) (EC 1.17.4.1), encoded by LLMG_RS07760 and LLMG_RS07765.
- ADP + DADP -> ATP + DAMP in the cytosol. Deoxyadenylate kinase (EC 2.7.4.11, 2.7.4.13, 2.7.4.3), no gene assigned.
- ATP + DAMP -> ADP + DADP in the cytosol. Deoxyadenylate kinase (EC 2.7.4.11, 2.7.4.13, 2.7.4.3), no gene assigned.
- ATP + DADP -> ADP + DATP in the cytosol. Nucleoside-diphosphate kinase (ATP:dADP) (EC 2.7.4.6), no gene assigned.
- ADP + DATP -> ATP + DADP in the cytosol. Nucleoside-diphosphate kinase (ATP:dADP) (EC 2.7.4.6), no gene assigned.
- GDP + Reduced thioredoxin -> DGDP + H2O + Oxidized thioredoxin in the cytosol. Ribonucleoside-diphosphate reductase (GDP) (EC 1.17.4.1), encoded by LLMG_RS07760 and LLMG_RS07765.
- ATP + DGDP -> ADP + DGTP in the cytosol. Nucleoside-diphosphate kinase (ATP:dGDP) (EC 2.7.4.6), no gene assigned.
- ADP + DGTP -> ATP + DGDP in the cytosol. Nucleoside-diphosphate kinase (ATP:dGDP) (EC 2.7.4.6), no gene assigned.
- ATP + Reduced thioredoxin -> DATP + H2O + Oxidized thioredoxin in the cytosol. Ribonucleoside triphosphate reductase  ATP (EC 1.17.4.2), encoded by LLMG_RS07755 or LLMG_RS01465.
- GTP + Reduced thioredoxin -> DGTP + H2O + Oxidized thioredoxin in the cytosol. Ribonucleoside triphosphate reductase  GTP (EC 1.17.4.2), encoded by LLMG_RS07755 or LLMG_RS01465.
- AMP + ATP -> 2 ADP in the cytosol. Adenylate kinase (EC 2.7.4.3), no gene assigned.
- 2 ADP -> AMP + ATP in the cytosol. Adenylate kinase (EC 2.7.4.3), no gene assigned.
- ATP + CMP -> ADP + CDP in the cytosol. Cytidylate kinase (CMP) (EC 2.7.4.25, 2.7.4.14), no gene assigned.
- CDP + Reduced thioredoxin -> DCDP + H2O + Oxidized thioredoxin in the cytosol. Ribonucleoside-diphosphate reductase (CDP) (EC 1.17.4.1), encoded by LLMG_RS07760 and LLMG_RS07765.
- ADP + DCDP -> ATP + DCMP in the cytosol. Cytidylate kinase (dCMP) (EC 2.7.4.13, 2.7.4.14, 2.7.4.25), no gene assigned.
- ATP + DCMP -> ADP + DCDP in the cytosol. Cytidylate kinase (dCMP) (EC 2.7.4.13, 2.7.4.14, 2.7.4.25), no gene assigned.
- ATP + DCDP -> ADP + DCTP in the cytosol. Nucleoside-diphosphate kinase (ATP:dCDP) (EC 2.7.4.6), no gene assigned.
- ADP + DCTP -> ATP + DCDP in the cytosol. Nucleoside-diphosphate kinase (ATP:dCDP) (EC 2.7.4.6), no gene assigned.
- ADP + CDP -> ATP + CMP in the cytosol. Cytidylate kinase (CMP) (EC 2.7.4.25, 2.7.4.14), no gene assigned.
- ATP + CDP -> ADP + CTP in the cytosol. Nucleoside-diphosphate kinase (ATP:CDP) (EC 2.7.4.6), no gene assigned.
- CTP + Reduced thioredoxin -> DCTP + H2O + Oxidized thioredoxin in the cytosol. Ribonucleoside triphosphate reductase  CTP (EC 1.17.4.2), encoded by LLMG_RS07755 or LLMG_RS01465.
- ADP + CTP -> ATP + CDP in the cytosol. Nucleoside-diphosphate kinase (ATP:CDP) (EC 2.7.4.6), no gene assigned.
- ADP + GDP -> ATP + GMP in the cytosol. Guanylate kinase (GMP:ATP) (EC 2.7.4.8), no gene assigned.
- ATP + GMP -> ADP + GDP in the cytosol. Guanylate kinase (GMP:ATP) (EC 2.7.4.8), no gene assigned.
- ATP + UDP -> ADP + UTP in the cytosol. Nucleoside-diphosphate kinase (ATP:UDP) (EC 2.7.4.6), no gene assigned.
- Reduced thioredoxin + UTP -> DUTP + H2O + Oxidized thioredoxin in the cytosol. Ribonucleoside triphosphate reductase  UTP (EC 1.17.4.2), encoded by LLMG_RS07755 or LLMG_RS01465.
- ADP + UTP -> ATP + UDP in the cytosol. Nucleoside-diphosphate kinase (ATP:UDP) (EC 2.7.4.6), no gene assigned.
- ATP + GDP -> ADP + GTP in the cytosol. Nucleoside-diphosphate kinase (ATP:GDP) (EC 2.7.4.6), no gene assigned.
- ADP + GTP -> ATP + GDP in the cytosol. Nucleoside-diphosphate kinase (ATP:GDP) (EC 2.7.4.6), no gene assigned.

Genes: LLMG_RS09230, LLMG_RS01565, LLMG_RS03160, LLMG_RS10355, LLMG_RS10755, LLMG_RS05395, LLMG_RS02890, LLMG_RS04195, LLMG_RS01010, LLMG_RS05050, LLMG_RS00090, LLMG_RS01240, nadD, LLMG_RS07760, LLMG_RS07765, LLMG_RS07755, LLMG_RS01465, LLMG_RS03940, LLMG_RS10940, pyrH

Subsystem: Nucleotide Salvage Pathway